1236518.6 (emmamglass/ProbioticsAndWomensHealth), a genome-scale metabolic model of Prevotella scopos JCM 17725: subsystems with one or two reactions
The model file names no subsystems; reactions are grouped by the subsystem or pathway that their identifiers have in BiGG, VMH, KEGG or MetaCyc, so a group may be only a fragment of its pathway.
The model names genes by KEGG entries, such as pmz:HMPREF0659_A7194. These are probably homologs, not this organism's own genes.

Glycosphingolipid biosynthesis - ganglio series
- GM2 + H2O <=> N-Acetyl-beta-D-galactosamine + GM3 in the cytosol. N-Acetyl-D-galactosaminyl-(N-acetylneuraminyl)-D-galactosyl-D- glucosylceramide N-acetylhexosaminohydrolase (EC 3.2.1.52), encoded by pmz:HMPREF0659_A7194 or stv:V470_10735 or gdj:Gdia_1396 or pmz:HMPREF0659_A6443 or pje:CRM71_02445 or ark:D6B99_12610 or pmz:HMPREF0659_A5457.

Steroid biosynthesis
- Cholesterol ester + H2O <=> Cholesterol + Carboxylic acid + H+ in the cytosol. cholesterol ester acylhydrolase (EC 3.1.1.13), encoded by ome:OLMES_3852.

D-Alanine metabolism
- L-Alanine <=> D-Alanine in the cytosol. ALAR (EC 5.1.1.1), encoded by aps:CFPG_122.
- ATP + 2 D-Alanine => ADP + Phosphate + H+ + Ala-Ala in the cytosol. ALAALAr (EC 6.3.2.4), encoded by pje:CRM71_07130 or hhy:Halhy_2387.

molybdenum cofactor biosynthesis
- Molybdate + 5'-O-{[({[(5aR,8R,9aR)-2-amino-4-oxo-6-sulfanyl-7-sulfido-3,5,5a,8,9a,10-hexahydro-4H-pyrano[3,2-g]pteridin-8-yl]methoxy}phosphinato)oxy]phosphinato}adenosine + H+ <=> Mo-molybdopterin + AMP + H2O in the cytosol. Adenylyl-Molybdopterin:Molybdate Molybdate Transferase (Amp-Forming) (EC 2.10.1.1), encoded by aai:AARI_04680 or iva:Isova_2221.

Biosynthesis of vancomycin group antibiotics
- (S)-4-Hydroxymandelate + FMN <=> FMNH2 + 4-Hydroxybenzoylformate in the cytosol. rxn04482, encoded by pfus:ADJ77_07250.

Biosynthesis of unsaturated fatty acids
- 3-Oxostearoyl-CoA + NADPH + H+ <=> 3-Hydroxystearoyl-CoA + NADP in the cytosol. rxn07573 (EC 1.1.1.-), encoded by pgb:H744_1c1641 or mba:Mbar_A2512 or pmz:HMPREF0659_A6739.

Rapoport-Luebering glycolytic shunt
- DPG + H2O <=> Phosphate + 2-Phospho-D-glycerate in the cytosol. Mipp1 (EC 3.1.3.80), encoded by fpp:FPB0191_00112 or fmo:C4N19_07540.

Fluorobenzoate degradation
- 5-Fluoromuconolactone + H2O <=> F- + 2 H+ + Maleylacetate in the cytosol. 5-fluoromuconolactone lactonohydrolase (EC 3.1.1.45), encoded by bra:BRADO0895 or thc:TCCBUS3UF1_17280.
- 4-Fluoromuconolactone + H2O <=> 2 H+ + F- + Maleylacetate in the cytosol. 4-fluoromuconolactone lactonohydrolase (EC 3.1.1.45), encoded by bra:BRADO0895 or thc:TCCBUS3UF1_17280.

Xylene degradation
- 4-Methylcatechol + O2 => 2-Hydroxy-5-methyl-cis,cis-muconic semialdehyde + H+ in the cytosol. 4-Methylcatechol:oxygen 2,3-oxidoreductase(decyclizing) (EC 1.13.11.2), encoded by sdj:NCTC13534_00262.
- 3-Methylcatechol + O2 => 2-Hydroxy-6-oxo-hept-2,4-dienoate + H+ in the cytosol. 3-Methylcatechol:oxygen 2,3-oxidoreductase(decyclizing) (EC 1.13.11.2), encoded by sdj:NCTC13534_00262.

Benzoate degradation
- Catechol + O2 => 2-Hydroxymuconic semialdehyde + H+ in the cytosol. Catechol:oxygen 2,3-oxidoreductase(decyclizing) (EC 1.13.11.2), encoded by sdj:NCTC13534_00262.
- 3-Sulfocatechol + H2O + O2 => Sulfite + 2-Hydroxymuconate + 2 H+ in the cytosol. 2,3-dihydroxybenzenesulfonate 2,3-dioxygenase (EC 1.13.11.2), encoded by sdj:NCTC13534_00262.

Carbon fixation in photosynthetic organisms
- D-fructose-6-phosphate + Glyceraldehyde3-phosphate <=> D-Xylulose5-phosphate + D-Erythrose4-phosphate in the cytosol. Transketolase, Putative (EC 2.2.1.1), encoded by pmz:HMPREF0659_A6472.
- Glycerone-phosphate + D-Erythrose4-phosphate <=> Sedoheptulose 1,7-bisphosphate in the cytosol. Sedoheptulose 1,7-Bisphosphate D-Glyceraldehyde-3-Phosphate-Lyase (EC 4.1.2.-, 4.1.2.13), encoded by pmz:HMPREF0659_A5379.

lactose degradation II
- 3-Ketolactose + H2O <=> 3-Keto-beta-D-galactose + beta-D-Glucose in the cytosol. 3-Ketolactose Hydrolase (EC 3.2.1.23), encoded by pmz:HMPREF0659_A7183 or pmz:HMPREF0659_A6062 or pfus:ADJ77_12835 or lrs:PX52LOC_03356 or alus:STSP2_02529 or poc:NCTC13071_02040.

Arachidonic acid metabolism
- 2 GSH + 15(S)-HPETE => Oxidized glutathione + 15(S)-HETE + H2O in the cytosol. Glutathione: 15-HPETE oxidoreductase (EC 1.11.1.9), encoded by sri:SELR_pSRC200810 or pmz:HMPREF0659_A5940 or pmz:HMPREF0659_A5081 or sgn:SGRA_3935 or pmz:HMPREF0659_A6901.
- 5(S)-HPETE + 2 GSH => 5-HETE + H2O + Oxidized glutathione in the cytosol. Glutathione: 5-HPETE oxidoreductase (EC 1.11.1.9), encoded by sri:SELR_pSRC200810 or pmz:HMPREF0659_A5940 or pmz:HMPREF0659_A5081 or sgn:SGRA_3935 or pmz:HMPREF0659_A6901.

superpathway of seleno-compound metabolism
- Selenide + O-Acetyl-L-serine <=> Selenocysteine + Acetate in the cytosol. O3-Acetyl-L-serine acetate-lyase (adding hydrogen sulfide) (EC 2.5.1.47), encoded by pmz:HMPREF0659_A6111 or pfla:Pflav_073950.

N-Glycan biosynthesis
- Dolichyl phosphate + H+ + GDP-mannose <=> Dolichyl phosphate D-mannose + GDP in the cytosol. GDPmannose:dolichyl-phosphate O-beta-D-mannosyltransferase (EC 2.4.1.83), encoded by cph:Cpha266_0221 or pfus:ADJ77_01465 or xau:Xaut_4553.
- UDP-glucose + H+ + Dolichyl phosphate <=> Dolichyl beta-D-glucosyl phosphate + UDP in the cytosol. Dolichyl-phosphate beta-glucosyltransferase (EC 2.4.1.117), encoded by pace:A6070_06490.

Chloroalkane and chloroalkene degradation
- Ethyne + H2O + ATP + H+ + Reducedferredoxin <=> Ethylene + ADP + Phosphate + Oxidizedferredoxin in the cytosol. Reduced Ferredoxin:Acetylene Oxidoreductase (Atp-Hydrolysing) (EC 1.18.6.1), encoded by cki:Calkr_1798.

pyruvate fermentation to acetate and lactate I
- NAD + CoA + Pyruvate <=> NADH + CO2 + Acetyl-CoA in the cytosol. Pyruvate Dehydrogenase (EC 1.2.1.-, 1.2.1.M10, 1.2.4.1), encoded by pmz:HMPREF0659_A6708.

superpathway of cytosolic glycolysis (plants), pyruvate dehydrogenase and TCA cycle
- NAD + CoA + 2-Oxoglutarate <=> NADH + CO2 + Succinyl-CoA in the cytosol. 2-Oxoglutarate dehydrogenase complex (EC 1.2.1.M9, 1.2.4.2, 1.8.1.4), encoded by pmz:HMPREF0659_A6708.

Phenylpropanoid biosynthesis
- beta-D-Glucosyl-2-coumarinate + H2O <=> 2-Coumarinate + beta-D-Glucose in the cytosol. Beta-D-Glucosyl-2-Coumarinate Glucohydrolase (EC 3.2.1.21), encoded by boa:Bovatus_01321.
- 5-Hydroxyferuloyl-CoA + S-Adenosyl-L-methionine <=> Sinapoyl-CoA + S-Adenosyl-homocysteine + H+ in the cytosol. S-Adenosyl-L-Methionine:Caffeoyl-Coa 3-O-Methyltransferase (EC 2.1.1.104), encoded by pfus:ADJ77_07315.

Tryptophan metabolism
- Indole-3-acetamide + H2O => Indoleacetate + NH3 in the cytosol. Indole Acetamide Hydrolase (EC 3.5.1.4), encoded by lagg:B0E33_10030.
- o-Aminomuconate + H2O => 4-Oxalocrotonate + NH3 in the cytosol. 2-Aminomuconate Aminohydrolase (EC 3.5.99.5), encoded by dye:EO087_08405.

Aminobenzoate degradation
- Benzamide + H2O => Benzoate + NH3 in the cytosol. Acylamide aminohydrolase (EC 3.5.1.4), encoded by lagg:B0E33_10030.
- NADPH + O2 + H+ + Phenol => H2O + NADP + Catechol in the cytosol. phenol,NADPH:oxogen oxidoreductase (2-hydroxylating) (EC 1.14.13.7), no gene assigned.

enterobacterial common antigen biosynthesis
- UDP-N-acetylglucosamine + Undecaprenylphosphate <=> Undecaprenyl diphospho N-acetyl-glucosamine + UMP in the cytosol. Udp-N-Acetyl-D-Glucosamine:Undecaprenyl-Phosphate N-Acetyl-D-Glucosamine Phosphotransferase (EC 2.7.8.33), encoded by pmz:HMPREF0659_A6458 or ffa:FFWV33_16615 or gur:Gura_3046.

Kdo transfer to lipid IVA III (Chlamydia)
- CMP-KDO + kdo2-lipid iva <=> Kdo3-lipid IVA + CMP + H+ in the cytosol. Cmp-3-Deoxy-D-Manno-Oct-2-Ulosonate:(Kdo)2-Lipid Iva 3-Deoxy-D-Manno-Oct-2-Ulosonate Transferase [(2->8) Glycosidic Bond-Forming] (EC 2.4.99.14), encoded by pje:CRM71_01365.

C5-Branched dibasic acid metabolism
- Itaconate + ATP + CoA <=> Itaconyl-CoA + ADP + Phosphate in the cytosol. Itaconate--CoA ligase (ADP-forming) (EC 6.2.1.5), encoded by pmz:HMPREF0659_A5760 or pje:CRM71_03865.

Butirosin and neomycin biosynthesis
- NAD + FMNH2 <=> NADH + FMN + H+ in the cytosol. FMNH2:NAD+ oxidoreductase (EC 1.5.1.-, 1.5.1.29, 1.5.1.39), encoded by pje:CRM71_14205.
- NADPH + FMN + H+ <=> NADP + FMNH2 in the cytosol. FMN reductase (EC 1.5.1.-, 1.5.1.29, 1.5.1.38), encoded by pje:CRM71_14205 or ald:GFH31_08290.

Valine, leucine and isoleucine biosynthesis
- H2O + Acetyl-CoA + 3-Methyl-2-oxobutanoate => 2-Isopropylmalate + CoA + H+ in the cytosol. 2-Isopropylmalate Synthase (EC 2.3.3.13, 4.1.3.12), encoded by acel:acsn021_37080.
- Pyruvate + H+ + 2-Oxobutyrate <=> 2-Aceto-2-hydroxybutanoate + CO2 in the cytosol. 2-aceto-2-hydroxy-butyrate synthase (EC 2.2.1.6), no gene assigned.

Biosynthesis of ansamycins
- Aminofructose 6-phosphate + ribose-5-phosphate <=> Iminoerythrose 4-phosphate + Sedoheptulose7-phosphate in the cytosol. 1-deoxy-1-imino-D-erythrose 4-phosphate synthase (EC 2.2.1.1), encoded by pmz:HMPREF0659_A6472.

Phosphonate and phosphinate metabolism
- Fosfonet + H2O => Phosphate + Acetate + H+ in the cytosol. Phosphonoacetate phosphonohydrolase (EC 3.11.1.2), encoded by smaz:LH19_15825.

dTDP-3-acetamido-alpha-D-fucose biosynthesis
- dTDP-3-amino-3,6-dideoxy-alpha-D-galactopyranose + 2-Oxoglutarate <=> TDP-3-keto-6-deoxy--alphaD-galactose + L-Glutamate in the cytosol. Dtdp-3-Amino-3,6-Dideoxy-Alpha-D-Galactopyranose:2-Oxoglutarate Aminotransferase (EC 2.6.1.90), encoded by ag:AAS55722.

superpathway of (Kdo)2-lipid A biosynthesis
- D-Ribulose5-phosphate <=> D-Arabinose5-phosphate in the cytosol. D-Arabinose-5-Phosphate Aldose-Ketose-Isomerase (EC 5.3.1.13), encoded by pmz:HMPREF0659_A5655.

Ascorbate and aldarate metabolism
- L-Gulonolactone + H2O <=> Gulonate + H+ in the cytosol. L-Gulono-1,4-lactone lactonohydrolase (EC 3.1.1.17, 3.1.1.25), encoded by add:HUW48_06260.

Caprolactam degradation
- 2-Oxepanone + H2O => 6-Hydroxyhexanoate + H+ in the cytosol. epsilon-Caprolactone lactonohydrolase (EC 3.1.1.-, 3.1.1.17), encoded by add:HUW48_06260.

nylon-6 oligomer degradation
- N-(6-Aminohexanoyl)-6-aminohexanoate + H2O <=> 2 Epsilcapramine in the cytosol. N-(6-Aminohexanoyl)-6-aminohexanoate amidohydrolase (EC 3.5.1.46), encoded by ag:BAA05087.

Lipoic acid metabolism
- Apoprotein + Octanoyl-ACP <=> Protein N6-(octanoyl)lysine + H+ + ACP in the cytosol. octanoyl-[acp]:protein N6-octanoyltransferase (EC 2.3.1.181), encoded by pcre:NCTC12858_00622.

cyanate degradation
- H+ + H2CO3 <=> H2O + CO2 in the cytosol. Carbonic acid hydro-lyase (EC 4.2.1.1), encoded by pmz:HMPREF0659_A6619.

Limonene and pinene degradation
- Perillyl alcohol + NAD <=> Perillaldehyde + NADH + H+ in the cytosol. Perillyl-alcohol:NAD+ oxidoreductase (EC 1.1.1.144), encoded by ag:AAC25032.

Bisphenol degradation
- 4-Hydroxyphenylacetate + H2O <=> Quinol + Acetate in the cytosol. aryl-ester hydrolase (EC 3.1.1.-, 3.1.1.2), no gene assigned.

L-lysine degradation XI (mammalian)
- Allysine + NAD(P)+ + H2O <=> NADH-P-OR-NOP + 2 H+ + L-2-Aminoadipate in the cytosol. L-Alpha-Aminoadipate Delta-Semialdehyde:Nad+ Oxidoreductase (EC 1.2.1.31), no gene assigned.

nitrate reduction I (denitrification)
- Nitrite [extracellular] + Nitrate [extracellular] <=> Nitrite [cytosol] + Nitrate [cytosol]. nitrate transport in via nitrite antiport, no gene assigned.

poly(ribitol phosphate) wall teichoic acid biosynthesis I (B. subtilis)
- Undecaprenyl diphospho N-acetyl-glucosamine + UDP-N-acetyl-D-mannosamine <=> N-Acetyl-beta-D-mannosaminyl-1,4-N-acetyl-D- glucosaminyldiphosphoundecaprenol + UDP in the cytosol. Udp-N-Acetyl-D-Mannosamine:N-Acetyl-Beta-D-Glucosaminyldiphosphoundecaprenol Beta-1,4-N-Acetylmannosaminyltransferase (EC 2.4.1.187), no gene assigned.

iron reduction and absorption
- 2 Fe2+ [extracellular] <=> 2 Fe2+ [cytosol]. RXN-9458.ce, no gene assigned.

nitrite-dependent anaerobic methane oxidation
- 2 NO <=> O2 + N2 in the cytosol. R09996, no gene assigned.

nitrogen fixation II (flavodoxin)
- H2O + ATP + 7 H+ + N2 + 6 Reduced-flavodoxins <=> ADP + Phosphate + 2 NH3 + 6 Oxidized-flavodoxins in the cytosol. Reduced Flavodoxin:Dinitrogen Oxidoreductase (Atp-Hydrolysing) (EC 1.19.6.1), no gene assigned.

L-lysine biosynthesis I
- Pyruvate + L-Aspartate4-semialdehyde => 2 H2O + H+ + Dihydrodipicolinate in the cytosol. Dihydrodipicolinic Acid Synthase (EC 4.2.1.52), no gene assigned.

capsaicin biosynthesis
- Isobutyryl-CoA + 9 NADPH + 8 H+ + 2 Malonyl-acyl-carrierprotein- <=> (E)-8-methyl-6-nonenoate + 5 H2O + 9 NADP + CoA + 2 ACP in the cytosol. rxn41088_c, no gene assigned.
- 3 H2O + H+ + Isobutyryl-CoA + 2 Malonyl-acyl-carrierprotein- <=> 4 O2 + CoA + 2 ACP + (E)-8-methyl-6-nonenoate in the cytosol. RXN-8926, no gene assigned.

toluene degradation IV (aerobic) (via catechol)
- H2O + NAD + 2-Hydroxymuconic semialdehyde <=> (2Z,4E)-2-hydroxyhexa-2,4-dienedioate + NADH + 2 H+ in the cytosol. rxn40789_c (EC 1.2.1.85), no gene assigned.

Tropane, piperidine and pyridine alkaloid biosynthesis
- H2O + NAD + L-Lysine <=> Allysine + NADH + NH3 + H+ in the cytosol. L-Lysine:NAD+ 6-oxidoreductase (deaminating) (EC 1.4.1.18), no gene assigned.

L-methionine biosynthesis IV (archaea)
- 2 Reduced-ferredoxins + 3 H+ + H2S + L-Aspartate4-semialdehyde <=> 2 Oxidized-ferredoxins + H2O + Homocysteine in the cytosol. rxn41427_c (EC 2.8.1.m), no gene assigned.

oleoresin monoterpene volatiles biosynthesis
- Geranyldiphosphate => PPi + H+ + (-)-beta-Phellandrene in the cytosol. (-)-Beta-Phellandrene Synthase (EC 4.2.3.52), no gene assigned.

methylerythritol phosphate pathway I
- H2O + DMAPP + NAD(P)+ <=> H+ + 1-Hydroxy-2-methyl-2-butenyl 4-diphosphate + NADH-P-OR-NOP in the cytosol. (E)-4-hydroxy-3-methylbut-2-en-1-yl diphosphate reductase (EC 1.17.1.2), no gene assigned.

orthanilate degradation
- (2Z,4E)-2-hydroxyhexa-2,4-dienedioate <=> (3E)-2-oxohex-3-enedioate in the cytosol. RXN-13120, no gene assigned.

4-aminophenol degradation
- p-Aminophenol + H2O + H+ <=> NH3 + Quinol in the cytosol. benzene-1,4-diol synthase (EC 3.5.4.-), no gene assigned.

2-amino-3-carboxymuconate semialdehyde degradation to glutaryl-CoA
- NAD + 2-Oxoadipate <=> NADH + H+ + (3E)-2-oxohex-3-enedioate in the cytosol. rxn44063_c, no gene assigned.

rubber biosynthesis
- Isopentenyldiphosphate + Farnesyldiphosphate => trans,trans,cis-Geranylgeranyl diphosphate + PPi + H+ in the cytosol. Farnesyl Diphosphate:Isopentenyl Diphosphate Farnesyl Cistransferase (EC 2.5.1.-), no gene assigned.

nitrogen fixation I (ferredoxin)
- 16 H2O + 16 ATP + N2 + 8 Reduced-ferredoxins <=> 16 ADP + 16 Phosphate + 2 NH3 + 6 H+ + H2 + 8 Oxidized-ferredoxins in the cytosol. NITROGENASE-RXN (EC 1.18.6.1), no gene assigned.

C4 photosynthetic carbon assimilation cycle, NAD-ME type
- L-Aspartate [extracellular] <=> L-Aspartate [cytosol]. L-aspartate transport via diffusion (extracellular to periplasm), no gene assigned.

archaetidylserine and archaetidylethanolamine biosynthesis
- (2S)-2,3-bis{[(3R,7R,11R)-3,7,11,15-tetramethylhexadecyl]oxy}propyl phosphate + 8 NAD(P)+ <=> 2,3-Bis-O-(geranylgeranyl)glycerol 1-phosphate + 8 H+ + 8 NADH-P-OR-NOP in the cytosol. rxn46348_c (EC 1.3.1.101), no gene assigned.
- 16 Oxidized-ferredoxins + (2S)-2,3-bis{[(3R,7R,11R)-3,7,11,15-tetramethylhexadecyl]oxy}propyl phosphate <=> 16 H+ + 2,3-Bis-O-(geranylgeranyl)glycerol 1-phosphate + 16 Reduced-ferredoxins in the cytosol. rxn45744_c, no gene assigned.